One subsystem of 295405.11 (emmamglass/PATHGENN), a genome-scale metabolic model of Bacteroides fragilis YCH46: 14 reactions and 17 genes.
The model file names no subsystems; reactions are grouped by the subsystem or pathway that their identifiers have in BiGG, VMH, KEGG or MetaCyc, so a group may be only a fragment of its pathway.
Gene identifiers with a prefix, such as bfr:BF0482, appear to be sequence matches in KEGG and can belong to other species.

reaction | equation | compartment | EC | gene rule | PMID
Udp-2,3-Diacylglucosamine Pyrophosphatase | H2O + UDP-2,3-bis(3-hydroxytetradecanoyl)glucosamine => 2 H+ + UMP + Lipid X | cytosol | 3.6.1.54 | bfr:BF0482 or cch:Cag_0210 | -
Udp-2,3-Bis(3-Hydroxytetradecanoyl)Glucosamine:2,3-Bis-(3-Hydroxytetradecanoyl)-Alpha-D-Glucosaminyl-1-Phosphate 2,3-Bis(3-Hydroxytetradecanoyl)-Glucosaminyltransferase | Lipid X + UDP-2,3-bis(3-hydroxytetradecanoyl)glucosamine <=> Lipid A disaccharide + UDP | cytosol | 2.4.1.182 | bfr:BF0771 or bacc:BRDCF_p905 | -
Lipid-A 4'-Kinase | Lipid A disaccharide + ATP <=> ADP + H+ + Lipid IV(A) | cytosol | 2.7.1.130 | bfr:BF3452 | -
Cmp-3-Deoxy-D-Manno-Oct-2-Ulosonate:Lipid Iva 3-Deoxy-D-Manno-Oct-2-Ulosonate Transferase | CMP-KDO + Lipid IV(A) <=> KDO-lipid IV(A) + CMP + H+ | cytosol | 2.4.99.12 | bfr:BF4205 | -
Cmp-3-Deoxy-D-Manno-Oct-2-Ulosonate:(Kdo)-Lipid Iva 3-Deoxy-D-Manno-Oct-2-Ulosonate Transferase | KDO-lipid IV(A) + CMP-KDO <=> kdo2-lipid iva + CMP + H+ | cytosol | 2.4.99.13 | bfr:BF4205 | -
LAUROYLACYLTRAN-RXN | Dodecanoyl-ACP + kdo2-lipid iva <=> Lauroyl-KDO2-lipid IV(A) + ACP | cytosol | 2.3.1.-, 2.3.1.241 | bfr:BF3855 | -
Endotoxin Synthesis (myristoyl transferase) | kdo2-lipid a + ACP <=> Lauroyl-KDO2-lipid IV(A) + Myristoyl-ACP | cytosol | 2.3.1.- | btrh:F543_17070 | -
(R)-3-Hydroxytetradecanoly-[Acyl-Carrier-Protein]:Udp-N-Acetyl-Glucosamine 3-O-(3-Hydroxytetradecanoyl)Transferase | UDP-N-acetylglucosamine + H+ + HMA <=> ACP + UDP-3-O-(beta-hydroxymyristoyl)-N-acetylglucosamine | cytosol | 2.3.1.129 | bfr:BF0188 or bfr:BF0905 | -
LpxC deacetylase | UDP-3-O-(beta-hydroxymyristoyl)-N-acetylglucosamine + H2O <=> UDP-3-O-(beta-hydroxymyristoyl)-D-glucosamine + Acetate | cytosol | 3.5.1.108 | bfr:BF0906 | -
(3R)-3-Hydroxymyristoyl-[Acyl-Carrier Protein]:Udp-3-O-[(3R)-3-Hydroxymyristoyl]-Alpha-D-Glucosamine N-Acetyltransferase | UDP-2,3-bis(3-hydroxytetradecanoyl)glucosamine + ACP <=> UDP-3-O-(beta-hydroxymyristoyl)-D-glucosamine + HMA | cytosol | 2.3.1.191 | bfr:BF0907 | -
Atp:(Kdo)-Lipid Iva 3-Deoxy-Alpha-D-Manno-Oct-2-Ulopyranose 4-Phosphotransferase | ATP + KDO-lipid IV(A) <=> 4-O-Phospho-alpha-Kdo-(2->6)-lipid IVA + ADP + H+ | cytosol | 2.7.1.166 | pca:Pcar_1269 | -
2-Dehydro-3-deoxy-D-octonate-8-phosphate | H2O + Phosphoenolpyruvate + D-Arabinose5-phosphate => Phosphate + 3-Deoxy-D-manno-octulosonate8-phosphate | cytosol | 2.5.1.55, 4.1.2.16 | bfr:BF1019 | -
3-Deoxy-Manno-Octulosonate-8-Phosphatase | 3-Deoxy-D-manno-octulosonate8-phosphate + H2O => Phosphate + KDO | cytosol | 3.1.3.45 | bfr:BF3282 | -
CTP:3-deoxy-D-manno-octulosonate cytidylyltransferase | KDO + CTP => CMP-KDO + PPi + H+ | cytosol | 2.7.7.38 | lyj:FKV23_08795 or bfr:BF2223 | -

Genes: bfr:BF0906, bfr:BF0188, bfr:BF0905, btrh:F543_17070, lyj:FKV23_08795, bfr:BF2223, bfr:BF3452, bfr:BF0907, bfr:BF0771, bacc:BRDCF_p905, bfr:BF0482, cch:Cag_0210, bfr:BF3855, bfr:BF3282, bfr:BF1019, bfr:BF4205, pca:Pcar_1269

Subsystem: Lipopolysaccharide biosynthesis